Purine metabolism - Sphingobium sp. JS3065
KEGG pathway spjs00230
Organism: Sphingobium sp. JS3065 (Prokaryotes > Bacteria > Alphaproteobacteria > Sphingobium)
The steps and any description are KEGG's general ones. This genome's genes are matched to them by orthology.
Only part of this genome's gene assignments is listed here.
Class: Metabolism > Nucleotide metabolism

## De novo purine biosynthesis, PRPP + glutamine => IMP (module M00048, complete in this genome)
1. 5-Phospho-alpha-D-ribose 1-diphosphate + L-Glutamine => 5-Phosphoribosylamine. 5-Phosphoribosylamine + Diphosphate + L-Glutamate <=> L-Glutamine + 5-Phospho-alpha-D-ribose 1-diphosphate + H2O (R01072, EC 2.4.2.14). Catalysed by amidophosphoribosyltransferase: purF (NUH86_05650).
2. 5-Phosphoribosylamine => 5'-Phosphoribosylglycinamide. ATP + 5-Phosphoribosylamine + Glycine <=> ADP + Orthophosphate + 5'-Phosphoribosylglycinamide (R04144, EC 6.3.4.13). Catalysed by phosphoribosylamine---glycine ligase: purD (NUH86_13300).
3. 5'-Phosphoribosylglycinamide => 5'-Phosphoribosyl-N-formylglycinamide. 10-Formyltetrahydrofolate + 5'-Phosphoribosylglycinamide <=> Tetrahydrofolate + 5'-Phosphoribosyl-N-formylglycinamide (R04325, EC 2.1.2.2). Catalysed by phosphoribosylglycinamide formyltransferase 1: purN (NUH86_17005).
4. 5'-Phosphoribosyl-N-formylglycinamide => 2-(Formamido)-N1-(5'-phosphoribosyl)acetamidine. ATP + 5'-Phosphoribosyl-N-formylglycinamide + L-Glutamine + H2O <=> ADP + Orthophosphate + 2-(Formamido)-N1-(5'-phosphoribosyl)acetamidine + L-Glutamate (R04463, EC 6.3.5.3). Catalysed by phosphoribosylformylglycinamidine synthase subunit PurS: purS (NUH86_08645); phosphoribosylformylglycinamidine synthase subunit PurQ / glutaminase: purQ (NUH86_08650); phosphoribosylformylglycinamidine synthase subunit PurL: purL (NUH86_09175).
5. 2-(Formamido)-N1-(5'-phosphoribosyl)acetamidine => Aminoimidazole ribotide. ATP + 2-(Formamido)-N1-(5'-phosphoribosyl)acetamidine <=> ADP + Orthophosphate + Aminoimidazole ribotide (R04208, EC 6.3.3.1). Catalysed by phosphoribosylformylglycinamidine cyclo-ligase: purM (NUH86_17010).
6. Aminoimidazole ribotide => 5-Carboxyamino-1-(5-phospho-D-ribosyl)imidazole. Reaction R07404.
7. 5-Carboxyamino-1-(5-phospho-D-ribosyl)imidazole <=> 1-(5-Phospho-D-ribosyl)-5-amino-4-imidazolecarboxylate (R07405, EC 5.4.99.18). Catalysed by 5-(carboxyamino)imidazole ribonucleotide mutase: purE (NUH86_03395).
8. 1-(5-Phospho-D-ribosyl)-5-amino-4-imidazolecarboxylate <=> 1-(5'-Phosphoribosyl)-5-amino-4-(N-succinocarboxamide)-imidazole. Reaction R04591.
9. 1-(5'-Phosphoribosyl)-5-amino-4-(N-succinocarboxamide)-imidazole <=> 1-(5'-Phosphoribosyl)-5-amino-4-imidazolecarboxamide. 1-(5'-Phosphoribosyl)-5-amino-4-(N-succinocarboxamide)-imidazole <=> Fumarate + 1-(5'-Phosphoribosyl)-5-amino-4-imidazolecarboxamide (R04559, EC 4.3.2.2). Catalysed by adenylosuccinate lyase: purB (NUH86_02975).
10. 1-(5'-Phosphoribosyl)-5-amino-4-imidazolecarboxamide => 1-(5'-Phosphoribosyl)-5-formamido-4-imidazolecarboxamide. 10-Formyltetrahydrofolate + 1-(5'-Phosphoribosyl)-5-amino-4-imidazolecarboxamide <=> Tetrahydrofolate + 1-(5'-Phosphoribosyl)-5-formamido-4-imidazolecarboxamide (R04560, EC 2.1.2.3). Catalysed by phosphoribosylaminoimidazolecarboxamide formyltransferase / IMP cyclohydrolase: purH (NUH86_14410).
11. 1-(5'-Phosphoribosyl)-5-formamido-4-imidazolecarboxamide <=> IMP. IMP + H2O <=> 1-(5'-Phosphoribosyl)-5-formamido-4-imidazolecarboxamide (R01127, EC 3.5.4.10). Catalysed by phosphoribosylaminoimidazolecarboxamide formyltransferase / IMP cyclohydrolase: purH.

## Adenine ribonucleotide biosynthesis, IMP => ADP,ATP (module M00049, complete in this genome)
1. IMP => N6-(1,2-Dicarboxyethyl)-AMP. Reaction R01135.
2. N6-(1,2-Dicarboxyethyl)-AMP => AMP. N6-(1,2-Dicarboxyethyl)-AMP <=> Fumarate + AMP (R01083, EC 4.3.2.2). Catalysed by adenylosuccinate lyase: purB.
3. AMP <=> ADP. Reaction R00127 or R00333.
4. ADP <=> ATP. ATP + NDP <=> ADP + Nucleoside triphosphate (R00331, EC 2.7.4.6). Catalysed by nucleoside-diphosphate kinase: ndk (NUH86_11245).

## Adenine ribonucleotide degradation, AMP => Urate (module M00958, partly present)
1. AMP => IMP. Reaction R00181.
2. IMP => Inosine. IMP + H2O <=> Inosine + Orthophosphate (R01126, EC 3.1.3.5). Catalysed by 5'/3'-nucleotidase: surE (NUH86_09885).
3. From the substrate of step 1: AMP => Adenosine. AMP + H2O <=> Adenosine + Orthophosphate (R00183, EC 3.1.3.5). Catalysed by 5'/3'-nucleotidase: surE.
4. Adenosine => Inosine. Adenosine + H2O <=> Inosine + Ammonia (R01560, EC 3.5.4.4). Catalysed by purine-nucleoside/S-methyl-5'-thioadenosine phosphorylase / adenosine deaminase: pgeF (NUH86_14315).
5. Inosine <=> Hypoxanthine. Inosine + Orthophosphate <=> Hypoxanthine + alpha-D-Ribose 1-phosphate (R01863, EC 2.4.2.1). Catalysed by purine-nucleoside/S-methyl-5'-thioadenosine phosphorylase / adenosine deaminase: pgeF.
6. Hypoxanthine => Xanthine. Hypoxanthine + NAD+ + H2O <=> Xanthine + NADH + H+ (R01768, EC 1.17.1.4). Catalysed by xanthine dehydrogenase YagT iron-sulfur-binding subunit: paoA (NUH86_14900).
7. Xanthine => Urate. Xanthine + NAD+ + H2O <=> Urate + NADH + H+ (R02103, EC 1.17.1.4). Catalysed by xanthine dehydrogenase YagT iron-sulfur-binding subunit: paoA.

## Guanine ribonucleotide biosynthesis, IMP => GDP,GTP (module M00050, partly present)
1. IMP => Xanthosine 5'-phosphate. IMP + NAD+ + H2O <=> Xanthosine 5'-phosphate + NADH + H+ (R01130, EC 1.1.1.205). Catalysed by IMP dehydrogenase: guaB (NUH86_11295).
2. Xanthosine 5'-phosphate => GMP. Reaction R01230 or R01231.
3. GMP <=> GDP. ATP + GMP <=> ADP + GDP (R00332, EC 2.7.4.8). Catalysed by guanylate kinase: gmk (NUH86_09005).
4. GDP <=> GTP. ATP + GDP <=> ADP + GTP (R00330, EC 2.7.4.6). Catalysed by nucleoside-diphosphate kinase: ndk.

## Guanine ribonucleotide degradation, GMP => Urate (module M00959, partly present)
1. GMP => Guanosine. GMP + H2O <=> Guanosine + Orthophosphate (R01227, EC 3.1.3.5). Catalysed by 5'/3'-nucleotidase: surE.
2. Guanosine <=> Guanine. Guanosine + Orthophosphate <=> Guanine + alpha-D-Ribose 1-phosphate (R02147, EC 2.4.2.1). Catalysed by purine-nucleoside/S-methyl-5'-thioadenosine phosphorylase / adenosine deaminase: pgeF.
3. Guanine => Xanthine. Reaction R01676.
4. Xanthine => Urate. Reaction R02103 (paoA), as in step 7 of module M00958.

## Further reactions
- AMP => Adenine. AMP + H2O <=> Adenine + D-Ribose 5-phosphate (R00182, EC 3.2.2.4). Catalysed by AMP nucleosidase: NUH86_05980.
- dADP <=> dATP. ATP + dADP <=> ADP + dATP (R01137, EC 2.7.4.6). Catalysed by nucleoside-diphosphate kinase: ndk.
- dAMP <=> Deoxyadenosine. dAMP + H2O <=> Deoxyadenosine + Orthophosphate (R02088, EC 3.1.3.5). Catalysed by 5'/3'-nucleotidase: surE.
- Adenosine <=> Adenine. Adenosine + Orthophosphate <=> Adenine + alpha-D-Ribose 1-phosphate (R01561, EC 2.4.2.1). Catalysed by purine-nucleoside/S-methyl-5'-thioadenosine phosphorylase / adenosine deaminase: pgeF.
- Xanthosine 5'-phosphate => Xanthosine. Xanthosine 5'-phosphate + H2O <=> Xanthosine + Orthophosphate (R02719, EC 3.1.3.5). Catalysed by 5'/3'-nucleotidase: surE.
- ATP => AMP. ATP + H2O <=> AMP + Diphosphate (R00087, EC 3.6.1.9). Catalysed by nucleoside triphosphate diphosphatase: mazG (NUH86_06120).
- dGDP <=> dGTP. ATP + dGDP <=> ADP + dGTP (R01857, EC 2.7.4.6). Catalysed by nucleoside-diphosphate kinase: ndk.
- dGTP => dGMP. dGTP + H2O <=> dGMP + Diphosphate (R01855, EC 3.6.1.-). Catalysed by XTP/dITP diphosphohydrolase: rdgB (NUH86_17195).
- dGMP <=> Deoxyguanosine. dGMP + H2O <=> Deoxyguanosine + Orthophosphate (R01968, EC 3.1.3.5). Catalysed by 5'/3'-nucleotidase: surE.
- dGMP <=> dGDP. ATP + dGMP <=> ADP + dGDP (R02090, EC 2.7.4.8). Catalysed by guanylate kinase: gmk.
- N6-Succino-2-amino-2'-deoxyadenylate => dZMP. N6-Succino-2-amino-2'-deoxyadenylate <=> dZMP + Fumarate (R12851, EC 4.3.2.2). Catalysed by adenylosuccinate lyase: purB.
- dZMP => dZDP. dZMP + ATP <=> dZDP + ADP (R12852, EC 2.7.4.8). Catalysed by guanylate kinase: gmk.
- dZDP => dZTP. dZDP + ATP <=> dZTP + ADP (R12853, EC 2.7.4.6). Catalysed by nucleoside-diphosphate kinase: ndk.
- GTP => GMP. GTP + H2O <=> GMP + Diphosphate (R00426, EC 3.6.1.9). Catalysed by nucleoside triphosphate diphosphatase: mazG.
- IDP <=> ITP. ATP + IDP <=> ADP + ITP (R00722, EC 2.7.4.6). Catalysed by nucleoside-diphosphate kinase: ndk.
- ITP => IMP. ITP + H2O <=> IMP + Diphosphate (R00720, EC 3.6.1.66). Catalysed by XTP/dITP diphosphohydrolase: rdgB; nucleoside triphosphate diphosphatase: mazG.
- XTP => Xanthosine 5'-phosphate. XTP + H2O <=> Xanthosine 5'-phosphate + Diphosphate (R02720, EC 3.6.1.66). Catalysed by XTP/dITP diphosphohydrolase: rdgB.
- dIDP <=> dITP. ATP + dIDP <=> ADP + dITP (R03530, EC 2.7.4.6). Catalysed by nucleoside-diphosphate kinase: ndk.
- dITP => 2'-Deoxyinosine 5'-phosphate. dITP + H2O <=> 2'-Deoxyinosine 5'-phosphate + Diphosphate (R03531, EC 3.6.1.66). Catalysed by XTP/dITP diphosphohydrolase: rdgB.
- 3'-AMP => Adenosine. 3'-AMP + H2O <=> Adenosine + Orthophosphate (R01562, EC 3.1.3.6). Catalysed by 5'/3'-nucleotidase: surE.
- Guanosine 3'-phosphate => Guanosine. Guanosine 3'-phosphate + H2O <=> Guanosine + Orthophosphate (R02148, EC 3.1.3.6). Catalysed by 5'/3'-nucleotidase: surE.
- Sulfate => Adenylyl sulfate. ATP + Sulfate <=> Diphosphate + Adenylyl sulfate (R00529, EC 2.7.7.4). Catalysed by bifunctional enzyme CysN/CysC: cysN (NUH86_17710), cysN (NUH86_20900); sulfate adenylyltransferase subunit 2: cysD (NUH86_17705), cysD (NUH86_20895).
- Adenylyl sulfate => 3'-Phosphoadenylyl sulfate. ATP + Adenylyl sulfate <=> ADP + 3'-Phosphoadenylyl sulfate (R00509, EC 2.7.1.25). Catalysed by bifunctional enzyme CysN/CysC: cysN.

## Modules complete in this genome
- De novo purine biosynthesis, PRPP + glutamine => IMP (M00048)
- Adenine ribonucleotide biosynthesis, IMP => ADP,ATP (M00049)
